HealthyGEM (ssbio/Alveolar-Macrophage): Transport reactions (part 2 of 13)
Organism: Homo sapiens
2501 reactions and 430 genes.

- glutathionyl-leukotriene C4 [cytosol] + HCO3- [cytosol] + leukotriene B4 [extracellular] <=> glutathionyl-leukotriene C4 [extracellular] + HCO3- [extracellular] + leukotriene B4 [cytosol]. MAR06151, encoded by SLCO1B1. PMID 14579113, 11076396.
- glutathionyl-leukotriene C4 [cytosol] + HCO3- [cytosol] + leukotriene E4 [extracellular] <=> glutathionyl-leukotriene C4 [extracellular] + HCO3- [extracellular] + leukotriene E4 [cytosol]. MAR06154, encoded by SLCO1B1. PMID 14579113, 11076396.
- glutathionyl-leukotriene C4 [cytosol] + HCO3- [cytosol] + leukotriene F4 [extracellular] <=> glutathionyl-leukotriene C4 [extracellular] + HCO3- [extracellular] + leukotriene F4 [cytosol]. MAR06157, encoded by SLCO1B1. PMID 14579113, 11076396.
- glutathionyl-leukotriene C4 [cytosol] + HCO3- [cytosol] + prostaglandin A1 [extracellular] <=> glutathionyl-leukotriene C4 [extracellular] + HCO3- [extracellular] + prostaglandin A1 [cytosol]. MAR06163, encoded by SLCO1B1. PMID 14579113, 11076396.
- glutathionyl-leukotriene C4 [cytosol] + HCO3- [cytosol] + prostaglandin A2 [extracellular] <=> glutathionyl-leukotriene C4 [extracellular] + HCO3- [extracellular] + prostaglandin A2 [cytosol]. MAR06166, encoded by SLCO1B1. PMID 14579113, 11076396.
- glutathionyl-leukotriene C4 [cytosol] + HCO3- [cytosol] + prostaglandin B1 [extracellular] <=> glutathionyl-leukotriene C4 [extracellular] + HCO3- [extracellular] + prostaglandin B1 [cytosol]. MAR06169, encoded by SLCO1B1. PMID 14579113, 11076396.
- glutathionyl-leukotriene C4 [cytosol] + HCO3- [cytosol] + prostaglandin B2 [extracellular] <=> glutathionyl-leukotriene C4 [extracellular] + HCO3- [extracellular] + prostaglandin B2 [cytosol]. MAR06172, encoded by SLCO1B1. PMID 14579113, 11076396.
- glutathionyl-leukotriene C4 [cytosol] + HCO3- [cytosol] + prostaglandin C1 [extracellular] <=> glutathionyl-leukotriene C4 [extracellular] + HCO3- [extracellular] + prostaglandin C1 [cytosol]. MAR06175, encoded by SLCO1B1. PMID 14579113, 11076396.
- glutathionyl-leukotriene C4 [cytosol] + HCO3- [cytosol] + prostaglandin C2 [extracellular] <=> glutathionyl-leukotriene C4 [extracellular] + HCO3- [extracellular] + prostaglandin C2 [cytosol]. MAR06178, encoded by SLCO1B1. PMID 14579113, 11076396.
- glutathionyl-leukotriene C4 [cytosol] + HCO3- [cytosol] + prostaglandin D1 [extracellular] <=> glutathionyl-leukotriene C4 [extracellular] + HCO3- [extracellular] + prostaglandin D1 [cytosol]. MAR06181, encoded by SLCO1B1. PMID 14579113, 11076396.
- glutathionyl-leukotriene C4 [cytosol] + HCO3- [cytosol] + prostaglandin D2 [extracellular] <=> glutathionyl-leukotriene C4 [extracellular] + HCO3- [extracellular] + prostaglandin D2 [cytosol]. MAR06184, encoded by SLCO1B1. PMID 14579113, 11076396.
- glutathionyl-leukotriene C4 [cytosol] + HCO3- [cytosol] + prostaglandin D3 [extracellular] <=> glutathionyl-leukotriene C4 [extracellular] + HCO3- [extracellular] + prostaglandin D3 [cytosol]. MAR06187, encoded by SLCO1B1. PMID 14579113, 11076396.
- glutathionyl-leukotriene C4 [cytosol] + HCO3- [cytosol] + prostaglandin E1 [extracellular] <=> glutathionyl-leukotriene C4 [extracellular] + HCO3- [extracellular] + prostaglandin E1 [cytosol]. MAR06190, encoded by SLCO1B1. PMID 14579113, 11076396.
- glutathionyl-leukotriene C4 [cytosol] + HCO3- [cytosol] + prostaglandin E3 [extracellular] <=> glutathionyl-leukotriene C4 [extracellular] + HCO3- [extracellular] + prostaglandin E3 [cytosol]. MAR06193, encoded by SLCO1B1. PMID 14579113, 11076396.
- glutathionyl-leukotriene C4 [cytosol] + HCO3- [cytosol] + prostaglandin F1alpha [extracellular] <=> glutathionyl-leukotriene C4 [extracellular] + HCO3- [extracellular] + prostaglandin F1alpha [cytosol]. MAR06196, encoded by SLCO1B1. PMID 14579113, 11076396.
- glutathionyl-leukotriene C4 [cytosol] + HCO3- [cytosol] + prostaglandin F2alpha [extracellular] <=> glutathionyl-leukotriene C4 [extracellular] + HCO3- [extracellular] + prostaglandin F2alpha [cytosol]. MAR06199, encoded by SLCO1B1. PMID 14579113, 11076396.
- glutathionyl-leukotriene C4 [cytosol] + HCO3- [cytosol] + prostaglandin F2beta [extracellular] <=> glutathionyl-leukotriene C4 [extracellular] + HCO3- [extracellular] + prostaglandin F2beta [cytosol]. MAR06202, encoded by SLCO1B1. PMID 14579113, 11076396.
- glutathionyl-leukotriene C4 [cytosol] + HCO3- [cytosol] + prostaglandin G2 [extracellular] <=> glutathionyl-leukotriene C4 [extracellular] + HCO3- [extracellular] + prostaglandin G2 [cytosol]. MAR06205, encoded by SLCO1B1. PMID 14579113, 11076396.
- glutathionyl-leukotriene C4 [cytosol] + HCO3- [cytosol] + prostaglandin H2 [extracellular] <=> glutathionyl-leukotriene C4 [extracellular] + HCO3- [extracellular] + prostaglandin H2 [cytosol]. MAR06208, encoded by SLCO1B1. PMID 14579113, 11076396.
- glutathionyl-leukotriene C4 [cytosol] + HCO3- [cytosol] + prostaglandin I2 [extracellular] <=> glutathionyl-leukotriene C4 [extracellular] + HCO3- [extracellular] + prostaglandin I2 [cytosol]. MAR06211, encoded by SLCO1B1. PMID 14579113, 11076396.
- HCO3- [cytosol] + LTD4 [extracellular] + S-glutathionyl-2-4-dinitrobenzene [cytosol] <=> HCO3- [extracellular] + LTD4 [cytosol] + S-glutathionyl-2-4-dinitrobenzene [extracellular]. MAR06140, encoded by SLCO1B1. PMID 14579113, 11076396.
- HCO3- [cytosol] + LTD4 [extracellular] + S-glutathionyl-ethacrynic acid [cytosol] <=> HCO3- [extracellular] + LTD4 [cytosol] + S-glutathionyl-ethacrynic acid [extracellular]. MAR06141, encoded by SLCO1B1. PMID 14579113, 11076396.
- HCO3- [cytosol] + S-glutathionyl-2-4-dinitrobenzene [cytosol] + thromboxane B2 [extracellular] <=> HCO3- [extracellular] + S-glutathionyl-2-4-dinitrobenzene [extracellular] + thromboxane B2 [cytosol]. MAR06146, encoded by SLCO1B1. PMID 14579113, 11076396.
- HCO3- [cytosol] + S-glutathionyl-ethacrynic acid [cytosol] + thromboxane B2 [extracellular] <=> HCO3- [extracellular] + S-glutathionyl-ethacrynic acid [extracellular] + thromboxane B2 [cytosol]. MAR06147, encoded by SLCO1B1. PMID 14579113, 11076396.
- HCO3- [cytosol] + leukotriene A4 [extracellular] + S-glutathionyl-2-4-dinitrobenzene [cytosol] <=> HCO3- [extracellular] + leukotriene A4 [cytosol] + S-glutathionyl-2-4-dinitrobenzene [extracellular]. MAR06149, encoded by SLCO1B1. PMID 14579113, 11076396.
- HCO3- [cytosol] + leukotriene A4 [extracellular] + S-glutathionyl-ethacrynic acid [cytosol] <=> HCO3- [extracellular] + leukotriene A4 [cytosol] + S-glutathionyl-ethacrynic acid [extracellular]. MAR06150, encoded by SLCO1B1. PMID 14579113, 11076396.
- HCO3- [cytosol] + leukotriene B4 [extracellular] + S-glutathionyl-2-4-dinitrobenzene [cytosol] <=> HCO3- [extracellular] + leukotriene B4 [cytosol] + S-glutathionyl-2-4-dinitrobenzene [extracellular]. MAR06152, encoded by SLCO1B1. PMID 14579113, 11076396.
- HCO3- [cytosol] + leukotriene B4 [extracellular] + S-glutathionyl-ethacrynic acid [cytosol] <=> HCO3- [extracellular] + leukotriene B4 [cytosol] + S-glutathionyl-ethacrynic acid [extracellular]. MAR06153, encoded by SLCO1B1. PMID 14579113, 11076396.
- HCO3- [cytosol] + leukotriene E4 [extracellular] + S-glutathionyl-2-4-dinitrobenzene [cytosol] <=> HCO3- [extracellular] + leukotriene E4 [cytosol] + S-glutathionyl-2-4-dinitrobenzene [extracellular]. MAR06155, encoded by SLCO1B1. PMID 14579113, 11076396.
- HCO3- [cytosol] + leukotriene E4 [extracellular] + S-glutathionyl-ethacrynic acid [cytosol] <=> HCO3- [extracellular] + leukotriene E4 [cytosol] + S-glutathionyl-ethacrynic acid [extracellular]. MAR06156, encoded by SLCO1B1. PMID 14579113, 11076396.
- HCO3- [cytosol] + leukotriene F4 [extracellular] + S-glutathionyl-2-4-dinitrobenzene [cytosol] <=> HCO3- [extracellular] + leukotriene F4 [cytosol] + S-glutathionyl-2-4-dinitrobenzene [extracellular]. MAR06158, encoded by SLCO1B1. PMID 14579113, 11076396.
- HCO3- [cytosol] + leukotriene F4 [extracellular] + S-glutathionyl-ethacrynic acid [cytosol] <=> HCO3- [extracellular] + leukotriene F4 [cytosol] + S-glutathionyl-ethacrynic acid [extracellular]. MAR06159, encoded by SLCO1B1. PMID 14579113, 11076396.
- HCO3- [cytosol] + prostaglandin A1 [extracellular] + S-glutathionyl-2-4-dinitrobenzene [cytosol] <=> HCO3- [extracellular] + prostaglandin A1 [cytosol] + S-glutathionyl-2-4-dinitrobenzene [extracellular]. MAR06164, encoded by SLCO1B1. PMID 14579113, 11076396.
- HCO3- [cytosol] + prostaglandin A1 [extracellular] + S-glutathionyl-ethacrynic acid [cytosol] <=> HCO3- [extracellular] + prostaglandin A1 [cytosol] + S-glutathionyl-ethacrynic acid [extracellular]. MAR06165, encoded by SLCO1B1. PMID 14579113, 11076396.
- HCO3- [cytosol] + prostaglandin A2 [extracellular] + S-glutathionyl-2-4-dinitrobenzene [cytosol] <=> HCO3- [extracellular] + prostaglandin A2 [cytosol] + S-glutathionyl-2-4-dinitrobenzene [extracellular]. MAR06167, encoded by SLCO1B1. PMID 14579113, 11076396.
- HCO3- [cytosol] + prostaglandin A2 [extracellular] + S-glutathionyl-ethacrynic acid [cytosol] <=> HCO3- [extracellular] + prostaglandin A2 [cytosol] + S-glutathionyl-ethacrynic acid [extracellular]. MAR06168, encoded by SLCO1B1. PMID 14579113, 11076396.
- HCO3- [cytosol] + prostaglandin B1 [extracellular] + S-glutathionyl-2-4-dinitrobenzene [cytosol] <=> HCO3- [extracellular] + prostaglandin B1 [cytosol] + S-glutathionyl-2-4-dinitrobenzene [extracellular]. MAR06170, encoded by SLCO1B1. PMID 14579113, 11076396.
- HCO3- [cytosol] + prostaglandin B1 [extracellular] + S-glutathionyl-ethacrynic acid [cytosol] <=> HCO3- [extracellular] + prostaglandin B1 [cytosol] + S-glutathionyl-ethacrynic acid [extracellular]. MAR06171, encoded by SLCO1B1. PMID 14579113, 11076396.
- HCO3- [cytosol] + prostaglandin B2 [extracellular] + S-glutathionyl-2-4-dinitrobenzene [cytosol] <=> HCO3- [extracellular] + prostaglandin B2 [cytosol] + S-glutathionyl-2-4-dinitrobenzene [extracellular]. MAR06173, encoded by SLCO1B1. PMID 14579113, 11076396.
- HCO3- [cytosol] + prostaglandin B2 [extracellular] + S-glutathionyl-ethacrynic acid [cytosol] <=> HCO3- [extracellular] + prostaglandin B2 [cytosol] + S-glutathionyl-ethacrynic acid [extracellular]. MAR06174, encoded by SLCO1B1. PMID 14579113, 11076396.
- HCO3- [cytosol] + prostaglandin C1 [extracellular] + S-glutathionyl-2-4-dinitrobenzene [cytosol] <=> HCO3- [extracellular] + prostaglandin C1 [cytosol] + S-glutathionyl-2-4-dinitrobenzene [extracellular]. MAR06176, encoded by SLCO1B1. PMID 14579113, 11076396.
- HCO3- [cytosol] + prostaglandin C1 [extracellular] + S-glutathionyl-ethacrynic acid [cytosol] <=> HCO3- [extracellular] + prostaglandin C1 [cytosol] + S-glutathionyl-ethacrynic acid [extracellular]. MAR06177, encoded by SLCO1B1. PMID 14579113, 11076396.
- HCO3- [cytosol] + prostaglandin C2 [extracellular] + S-glutathionyl-2-4-dinitrobenzene [cytosol] <=> HCO3- [extracellular] + prostaglandin C2 [cytosol] + S-glutathionyl-2-4-dinitrobenzene [extracellular]. MAR06179, encoded by SLCO1B1. PMID 14579113, 11076396.
- HCO3- [cytosol] + prostaglandin C2 [extracellular] + S-glutathionyl-ethacrynic acid [cytosol] <=> HCO3- [extracellular] + prostaglandin C2 [cytosol] + S-glutathionyl-ethacrynic acid [extracellular]. MAR06180, encoded by SLCO1B1. PMID 14579113, 11076396.
- HCO3- [cytosol] + prostaglandin D1 [extracellular] + S-glutathionyl-2-4-dinitrobenzene [cytosol] <=> HCO3- [extracellular] + prostaglandin D1 [cytosol] + S-glutathionyl-2-4-dinitrobenzene [extracellular]. MAR06182, encoded by SLCO1B1. PMID 14579113, 11076396.
- HCO3- [cytosol] + prostaglandin D1 [extracellular] + S-glutathionyl-ethacrynic acid [cytosol] <=> HCO3- [extracellular] + prostaglandin D1 [cytosol] + S-glutathionyl-ethacrynic acid [extracellular]. MAR06183, encoded by SLCO1B1. PMID 14579113, 11076396.
- HCO3- [cytosol] + prostaglandin D2 [extracellular] + S-glutathionyl-2-4-dinitrobenzene [cytosol] <=> HCO3- [extracellular] + prostaglandin D2 [cytosol] + S-glutathionyl-2-4-dinitrobenzene [extracellular]. MAR06185, encoded by SLCO1B1. PMID 14579113, 11076396.
- HCO3- [cytosol] + prostaglandin D2 [extracellular] + S-glutathionyl-ethacrynic acid [cytosol] <=> HCO3- [extracellular] + prostaglandin D2 [cytosol] + S-glutathionyl-ethacrynic acid [extracellular]. MAR06186, encoded by SLCO1B1. PMID 14579113, 11076396.
- HCO3- [cytosol] + prostaglandin D3 [extracellular] + S-glutathionyl-2-4-dinitrobenzene [cytosol] <=> HCO3- [extracellular] + prostaglandin D3 [cytosol] + S-glutathionyl-2-4-dinitrobenzene [extracellular]. MAR06188, encoded by SLCO1B1. PMID 14579113, 11076396.
- HCO3- [cytosol] + prostaglandin D3 [extracellular] + S-glutathionyl-ethacrynic acid [cytosol] <=> HCO3- [extracellular] + prostaglandin D3 [cytosol] + S-glutathionyl-ethacrynic acid [extracellular]. MAR06189, encoded by SLCO1B1. PMID 14579113, 11076396.
- HCO3- [cytosol] + prostaglandin E1 [extracellular] + S-glutathionyl-2-4-dinitrobenzene [cytosol] <=> HCO3- [extracellular] + prostaglandin E1 [cytosol] + S-glutathionyl-2-4-dinitrobenzene [extracellular]. MAR06191, encoded by SLCO1B1. PMID 14579113, 11076396.
- HCO3- [cytosol] + prostaglandin E1 [extracellular] + S-glutathionyl-ethacrynic acid [cytosol] <=> HCO3- [extracellular] + prostaglandin E1 [cytosol] + S-glutathionyl-ethacrynic acid [extracellular]. MAR06192, encoded by SLCO1B1. PMID 14579113, 11076396.
- HCO3- [cytosol] + prostaglandin E3 [extracellular] + S-glutathionyl-2-4-dinitrobenzene [cytosol] <=> HCO3- [extracellular] + prostaglandin E3 [cytosol] + S-glutathionyl-2-4-dinitrobenzene [extracellular]. MAR06194, encoded by SLCO1B1. PMID 14579113, 11076396.
- HCO3- [cytosol] + prostaglandin E3 [extracellular] + S-glutathionyl-ethacrynic acid [cytosol] <=> HCO3- [extracellular] + prostaglandin E3 [cytosol] + S-glutathionyl-ethacrynic acid [extracellular]. MAR06195, encoded by SLCO1B1. PMID 14579113, 11076396.
- HCO3- [cytosol] + prostaglandin F1alpha [extracellular] + S-glutathionyl-2-4-dinitrobenzene [cytosol] <=> HCO3- [extracellular] + prostaglandin F1alpha [cytosol] + S-glutathionyl-2-4-dinitrobenzene [extracellular]. MAR06197, encoded by SLCO1B1. PMID 14579113, 11076396.
- HCO3- [cytosol] + prostaglandin F1alpha [extracellular] + S-glutathionyl-ethacrynic acid [cytosol] <=> HCO3- [extracellular] + prostaglandin F1alpha [cytosol] + S-glutathionyl-ethacrynic acid [extracellular]. MAR06198, encoded by SLCO1B1. PMID 14579113, 11076396.
- HCO3- [cytosol] + prostaglandin F2alpha [extracellular] + S-glutathionyl-2-4-dinitrobenzene [cytosol] <=> HCO3- [extracellular] + prostaglandin F2alpha [cytosol] + S-glutathionyl-2-4-dinitrobenzene [extracellular]. MAR06200, encoded by SLCO1B1. PMID 14579113, 11076396.
- HCO3- [cytosol] + prostaglandin F2alpha [extracellular] + S-glutathionyl-ethacrynic acid [cytosol] <=> HCO3- [extracellular] + prostaglandin F2alpha [cytosol] + S-glutathionyl-ethacrynic acid [extracellular]. MAR06201, encoded by SLCO1B1. PMID 14579113, 11076396.
- HCO3- [cytosol] + prostaglandin F2beta [extracellular] + S-glutathionyl-2-4-dinitrobenzene [cytosol] <=> HCO3- [extracellular] + prostaglandin F2beta [cytosol] + S-glutathionyl-2-4-dinitrobenzene [extracellular]. MAR06203, encoded by SLCO1B1. PMID 14579113, 11076396.
- HCO3- [cytosol] + prostaglandin F2beta [extracellular] + S-glutathionyl-ethacrynic acid [cytosol] <=> HCO3- [extracellular] + prostaglandin F2beta [cytosol] + S-glutathionyl-ethacrynic acid [extracellular]. MAR06204, encoded by SLCO1B1. PMID 14579113, 11076396.
- HCO3- [cytosol] + prostaglandin G2 [extracellular] + S-glutathionyl-2-4-dinitrobenzene [cytosol] <=> HCO3- [extracellular] + prostaglandin G2 [cytosol] + S-glutathionyl-2-4-dinitrobenzene [extracellular]. MAR06206, encoded by SLCO1B1. PMID 14579113, 11076396.
- HCO3- [cytosol] + prostaglandin G2 [extracellular] + S-glutathionyl-ethacrynic acid [cytosol] <=> HCO3- [extracellular] + prostaglandin G2 [cytosol] + S-glutathionyl-ethacrynic acid [extracellular]. MAR06207, encoded by SLCO1B1. PMID 14579113, 11076396.
- HCO3- [cytosol] + prostaglandin H2 [extracellular] + S-glutathionyl-2-4-dinitrobenzene [cytosol] <=> HCO3- [extracellular] + prostaglandin H2 [cytosol] + S-glutathionyl-2-4-dinitrobenzene [extracellular]. MAR06209, encoded by SLCO1B1. PMID 14579113, 11076396.
- HCO3- [cytosol] + prostaglandin H2 [extracellular] + S-glutathionyl-ethacrynic acid [cytosol] <=> HCO3- [extracellular] + prostaglandin H2 [cytosol] + S-glutathionyl-ethacrynic acid [extracellular]. MAR06210, encoded by SLCO1B1. PMID 14579113, 11076396.
- HCO3- [cytosol] + prostaglandin I2 [extracellular] + S-glutathionyl-2-4-dinitrobenzene [cytosol] <=> HCO3- [extracellular] + prostaglandin I2 [cytosol] + S-glutathionyl-2-4-dinitrobenzene [extracellular]. MAR06212, encoded by SLCO1B1. PMID 14579113, 11076396.
- HCO3- [cytosol] + prostaglandin I2 [extracellular] + S-glutathionyl-ethacrynic acid [cytosol] <=> HCO3- [extracellular] + prostaglandin I2 [cytosol] + S-glutathionyl-ethacrynic acid [extracellular]. MAR06213, encoded by SLCO1B1. PMID 14579113, 11076396.
- chloride [cytosol] + H+ [cytosol] + HCO3- [extracellular] + Na+ [extracellular] <=> chloride [extracellular] + H+ [extracellular] + HCO3- [cytosol] + Na+ [cytosol]. Bicarbonate Transport (HCl/ (Hcl/NaHCO3 Antiport), encoded by SLC4A8 or SLC4A10. PMID 14722772.
- 2 chloride [extracellular] + K+ [extracellular] + Na+ [extracellular] => 2 chloride [cytosol] + K+ [cytosol] + Na+ [cytosol]. MAR04956, encoded by SLC12A2 or SLC12A1. PMID 12739168, 8640224.
- chloride [cytosol] + K+ [cytosol] => chloride [extracellular] + K+ [extracellular]. MAR05990, encoded by SLC12A7 or SLC12A4 or SLC12A5 or SLC12A6. PMID 12739168, 8663127.
- chloride [extracellular] + 2 Na+ [extracellular] + taurine [extracellular] => chloride [cytosol] + 2 Na+ [cytosol] + taurine [cytosol]. MAR05454, encoded by SLC6A6. PMID 12719981.
- betaine [extracellular] + chloride [extracellular] + Na+ [extracellular] <=> betaine [cytosol] + chloride [cytosol] + Na+ [cytosol]. Betaine Transport by Bgt, encoded by SLC6A12.
- 4-aminobutyrate [extracellular] + chloride [extracellular] + Na+ [extracellular] <=> 4-aminobutyrate [cytosol] + chloride [cytosol] + Na+ [cytosol]. GABA Transport by Bgt, encoded by SLC6A12.
- 4-aminobutyrate [cytosol] <=> 4-aminobutyrate [mitochondria]. MAR04692, no gene assigned.
- chloride [cytosol] + 3 Na+ [cytosol] + 2-methylbutyrylglycine [cytosol] <=> chloride [extracellular] + 3 Na+ [extracellular] + 2-methylbutyrylglycine [extracellular]. 2-Methylbutyrylglycine Transport, Extracellular, encoded by SLC6A5. PMID 16899062, 2345678, 15817498, 12719981.
- chloride [extracellular] + glycine [extracellular] + 2 Na+ [extracellular] => chloride [cytosol] + glycine [cytosol] + 2 Na+ [cytosol]. MAR05455, encoded by SLC6A9 or SLC6A14. PMID 12719981.
- chloride [cytosol] + 3 Na+ [cytosol] + 3-methylcrotonoylglycine [cytosol] <=> chloride [extracellular] + 3 Na+ [extracellular] + 3-methylcrotonoylglycine [extracellular]. 3-Methyl-Crotonyl-Glycine Transport, Extracellular, encoded by SLC6A5. PMID 20649585, 12719981.
- chloride [extracellular] + glycine [extracellular] + 3 Na+ [extracellular] => chloride [cytosol] + glycine [cytosol] + 3 Na+ [cytosol]. MAR05457, encoded by SLC6A5.
- chloride [cytosol] + 3 Na+ [cytosol] + isovalerylglycine [cytosol] <=> chloride [extracellular] + 3 Na+ [extracellular] + isovalerylglycine [extracellular]. Isovalerylglycine Transport, Extracellular, encoded by SLC6A5. PMID 20649585, 12719981.
- chloride [extracellular] + Na+ [extracellular] => chloride [cytosol] + Na+ [cytosol]. MAR06524, encoded by SLC12A3.
- chloride [extracellular] + HCO3- [cytosol] => chloride [cytosol] + HCO3- [extracellular]. MAR06525, encoded by SLC4A1 or SLC26A4 or SLC26A3 or SLC4A3 or SLC4A2.
- folate [extracellular] + HCO3- [cytosol] <=> folate [cytosol] + HCO3- [extracellular]. Folate Transport by OATP, encoded by SLCO1A2 or SLCO1B1.
- folate [cytosol] + hydroxide [extracellular] <=> folate [extracellular] + hydroxide [cytosol]. MAR07684, encoded by SLC19A1. PMID 9602167.
- folate [extracellular] => folate [cytosol]. MAR05007, encoded by FOLR1 or FOLR3 or FOLR2. PMID 14739191, 14977409, 14998787, 16109384, 16171773, 16750224.
- folate [cytosol] => folate [mitochondria]. MAR05006, no gene assigned. PMID 14739191, 14977409, 14998787, 16109384, 16171773, 16750224.
- folate [extracellular] + H2O [cytosol] <=> folate [cytosol] + H2O [extracellular]. Folate Transport via Anion Antiport (EC 3.1.3.11), encoded by SLC19A1. PMID 11375437, 14770311.
- ATP [cytosol] + folate [cytosol] + H2O [cytosol] => ADP [cytosol] + folate [extracellular] + H+ [cytosol] + Pi [cytosol]. Folate Transport by ABCa11, encoded by ABCB4 or ABCC2 or ABCC1 or ABCC5 or ABCG2 or ABCC4.
- AKG [cytosol] + folate [extracellular] + Na+ [extracellular] <=> AKG [extracellular] + folate [cytosol] + Na+ [cytosol]. Folate Transport by Oat1, encoded by SLC22A6.
- AKG [extracellular] + 3 Na+ [extracellular] => AKG [cytosol] + 3 Na+ [cytosol]. MAR05992, encoded by SLC13A3. PMID 12739168, 12915942.
- AKG [cytosol] + pyruvate [extracellular] <=> AKG [extracellular] + pyruvate [cytosol]. MAR06014, encoded by SLC16A8 or SLC16A6 or SLC16A7 or SLC16A3 or SLC16A1 or SLC16A4 or SLC16A5. PMID 12739169.
- acetate [extracellular] + AKG [cytosol] <=> acetate [cytosol] + AKG [extracellular]. MAR06022, encoded by SLC16A8 or SLC16A6 or SLC16A7 or SLC16A3 or SLC16A1 or SLC16A4 or SLC16A5. PMID 12739169.
- acetate [cytosol] + acetoacetate [extracellular] <=> acetate [extracellular] + acetoacetate [cytosol]. MAR06001, encoded by SLC16A8 or SLC16A6 or SLC16A7 or SLC16A3 or SLC16A1 or SLC16A4 or SLC16A5. PMID 12739169.
- acetate [extracellular] + H+ [extracellular] => acetate [cytosol] + H+ [cytosol]. MAR04935, encoded by SLC16A8 or SLC16A6 or SLC16A7 or SLC16A3 or SLC16A1 or SLC16A4 or SLC16A5. PMID 12107270, 12739169, 12829793, 17173541, 17245649, 18305372, 18375207, 8476015, 8557697, 9651205, 9786900.
- 2-hydroxybutyrate [cytosol] + acetate [extracellular] <=> 2-hydroxybutyrate [extracellular] + acetate [cytosol]. MAR06008, encoded by SLC16A8 or SLC16A6 or SLC16A7 or SLC16A3 or SLC16A1 or SLC16A4 or SLC16A5. PMID 12739169.
- 2-hydroxybutyrate [cytosol] + acetoacetate [extracellular] <=> 2-hydroxybutyrate [extracellular] + acetoacetate [cytosol]. MAR06006, encoded by SLC16A8 or SLC16A6 or SLC16A7 or SLC16A3 or SLC16A1 or SLC16A4 or SLC16A5. PMID 12739169.
- 2-hydroxybutyrate [cytosol] + pyruvate [extracellular] <=> 2-hydroxybutyrate [extracellular] + pyruvate [cytosol]. MAR06007, encoded by SLC16A8 or SLC16A6 or SLC16A7 or SLC16A3 or SLC16A1 or SLC16A4 or SLC16A5. PMID 12739169.
- 2-hydroxybutyrate [cytosol] + formate [extracellular] <=> 2-hydroxybutyrate [extracellular] + formate [cytosol]. MAR06009, encoded by SLC16A8 or SLC16A6 or SLC16A7 or SLC16A3 or SLC16A1 or SLC16A4 or SLC16A5. PMID 12739169.
- 2-hydroxybutyrate [cytosol] + propanoate [extracellular] <=> 2-hydroxybutyrate [extracellular] + propanoate [cytosol]. MAR06010, encoded by SLC16A8 or SLC16A6 or SLC16A7 or SLC16A3 or SLC16A1 or SLC16A4 or SLC16A5. PMID 12739169.
- 2-hydroxybutyrate [cytosol] + L-lactate [extracellular] <=> 2-hydroxybutyrate [extracellular] + L-lactate [cytosol]. MAR06011, encoded by SLC16A8 or SLC16A6 or SLC16A7 or SLC16A3 or SLC16A1 or SLC16A4 or SLC16A5. PMID 12739169.
- 2-hydroxybutyrate [cytosol] + butyrate [extracellular] <=> 2-hydroxybutyrate [extracellular] + butyrate [cytosol]. MAR06012, encoded by SLC16A8 or SLC16A6 or SLC16A7 or SLC16A3 or SLC16A1 or SLC16A4 or SLC16A5. PMID 12739169.
- 2-hydroxybutyrate [cytosol] + retinoate [extracellular] <=> 2-hydroxybutyrate [extracellular] + retinoate [cytosol]. MAR06013, encoded by SLC16A8 or SLC16A6 or SLC16A7 or SLC16A3 or SLC16A1 or SLC16A4 or SLC16A5. PMID 12739169.
- 2-hydroxybutyrate [cytosol] + AKG [extracellular] <=> 2-hydroxybutyrate [extracellular] + AKG [cytosol]. MAR06030, encoded by SLC16A8 or SLC16A6 or SLC16A7 or SLC16A3 or SLC16A1 or SLC16A4 or SLC16A5. PMID 12739169.
- (R)-3-hydroxybutanoate [cytosol] + 2-hydroxybutyrate [extracellular] <=> (R)-3-hydroxybutanoate [extracellular] + 2-hydroxybutyrate [cytosol]. MAR06054, encoded by SLC16A8 or SLC16A6 or SLC16A7 or SLC16A3 or SLC16A1 or SLC16A4 or SLC16A5. PMID 12739169.
- (R)-3-hydroxybutanoate [extracellular] + H+ [extracellular] => (R)-3-hydroxybutanoate [cytosol] + H+ [cytosol]. MAR05018, encoded by SLC16A8 or SLC16A6 or SLC16A7 or SLC16A3 or SLC16A1 or SLC16A4 or SLC16A5. PMID 12739169, 18305372.
- (R)-3-hydroxybutanoate [cytosol] + pyruvate [extracellular] <=> (R)-3-hydroxybutanoate [extracellular] + pyruvate [cytosol]. MAR06021, encoded by SLC16A8 or SLC16A6 or SLC16A7 or SLC16A3 or SLC16A1 or SLC16A4 or SLC16A5. PMID 12739169.
- (R)-3-hydroxybutanoate [cytosol] + AKG [extracellular] <=> (R)-3-hydroxybutanoate [extracellular] + AKG [cytosol]. MAR06029, encoded by SLC16A8 or SLC16A6 or SLC16A7 or SLC16A3 or SLC16A1 or SLC16A4 or SLC16A5. PMID 12739169.
- (R)-3-hydroxybutanoate [cytosol] + acetate [extracellular] <=> (R)-3-hydroxybutanoate [extracellular] + acetate [cytosol]. MAR06036, encoded by SLC16A8 or SLC16A6 or SLC16A7 or SLC16A3 or SLC16A1 or SLC16A4 or SLC16A5. PMID 12739169.
- (R)-3-hydroxybutanoate [cytosol] + formate [extracellular] <=> (R)-3-hydroxybutanoate [extracellular] + formate [cytosol]. MAR06041, encoded by SLC16A8 or SLC16A6 or SLC16A7 or SLC16A3 or SLC16A1 or SLC16A4 or SLC16A5. PMID 12739169.
- (R)-3-hydroxybutanoate [cytosol] + propanoate [extracellular] <=> (R)-3-hydroxybutanoate [extracellular] + propanoate [cytosol]. MAR06045, encoded by SLC16A8 or SLC16A6 or SLC16A7 or SLC16A3 or SLC16A1 or SLC16A4 or SLC16A5. PMID 12739169.
- (R)-3-hydroxybutanoate [cytosol] + acetoacetate [extracellular] <=> (R)-3-hydroxybutanoate [extracellular] + acetoacetate [cytosol]. MAR06047, encoded by SLC16A8 or SLC16A6 or SLC16A7 or SLC16A3 or SLC16A1 or SLC16A4 or SLC16A5. PMID 12739169.
- (R)-3-hydroxybutanoate [cytosol] + L-lactate [extracellular] <=> (R)-3-hydroxybutanoate [extracellular] + L-lactate [cytosol]. MAR06050, encoded by SLC16A8 or SLC16A6 or SLC16A7 or SLC16A3 or SLC16A1 or SLC16A4 or SLC16A5. PMID 12739169.
- (R)-3-hydroxybutanoate [cytosol] + butyrate [extracellular] <=> (R)-3-hydroxybutanoate [extracellular] + butyrate [cytosol]. MAR06052, encoded by SLC16A8 or SLC16A6 or SLC16A7 or SLC16A3 or SLC16A1 or SLC16A4 or SLC16A5. PMID 12739169.
- (R)-3-hydroxybutanoate [cytosol] + retinoate [extracellular] <=> (R)-3-hydroxybutanoate [extracellular] + retinoate [cytosol]. MAR06053, encoded by SLC16A8 or SLC16A6 or SLC16A7 or SLC16A3 or SLC16A1 or SLC16A4 or SLC16A5. PMID 12739169.
- acetoacetate [cytosol] + retinoate [extracellular] <=> acetoacetate [extracellular] + retinoate [cytosol]. MAR06005, encoded by SLC16A8 or SLC16A6 or SLC16A7 or SLC16A3 or SLC16A1 or SLC16A4 or SLC16A5. PMID 12739169.
- acetoacetate [extracellular] + H+ [extracellular] => acetoacetate [cytosol] + H+ [cytosol]. MAR04976, encoded by SLC16A8 or SLC16A6 or SLC16A7 or SLC16A3 or SLC16A1 or SLC16A4 or SLC16A5. PMID 12107270, 12739169, 12829793, 17173541, 17245649, 18305372, 18375207, 8476015, 8557697, 9786900.
- acetoacetate [cytosol] + pyruvate [extracellular] <=> acetoacetate [extracellular] + pyruvate [cytosol]. MAR06000, encoded by SLC16A8 or SLC16A6 or SLC16A7 or SLC16A3 or SLC16A1 or SLC16A4 or SLC16A5. PMID 12739169.
- acetoacetate [cytosol] + formate [extracellular] <=> acetoacetate [extracellular] + formate [cytosol]. MAR06002, encoded by SLC16A8 or SLC16A6 or SLC16A7 or SLC16A3 or SLC16A1 or SLC16A4 or SLC16A5. PMID 12739169.
- acetoacetate [cytosol] + propanoate [extracellular] <=> acetoacetate [extracellular] + propanoate [cytosol]. MAR06003, encoded by SLC16A8 or SLC16A6 or SLC16A7 or SLC16A3 or SLC16A1 or SLC16A4 or SLC16A5. PMID 12739169.
- acetoacetate [extracellular] + L-lactate [cytosol] <=> acetoacetate [cytosol] + L-lactate [extracellular]. MAR06004, encoded by SLC16A8 or SLC16A6 or SLC16A7 or SLC16A3 or SLC16A1 or SLC16A4 or SLC16A5. PMID 12739169.
- acetoacetate [extracellular] + AKG [cytosol] <=> acetoacetate [cytosol] + AKG [extracellular]. MAR06025, encoded by SLC16A8 or SLC16A6 or SLC16A7 or SLC16A3 or SLC16A1 or SLC16A4 or SLC16A5. PMID 12739169.
- acetoacetate [cytosol] + butyrate [extracellular] <=> acetoacetate [extracellular] + butyrate [cytosol]. MAR06046, encoded by SLC16A8 or SLC16A6 or SLC16A7 or SLC16A3 or SLC16A1 or SLC16A4 or SLC16A5. PMID 12739169.
- butyrate [extracellular] <=> butyrate [cytosol]. MAR00155, encoded by SLC27A6 or FABP3 or CD36 or SLC27A3 or FABP2 or FABP1 or FABP7 or FABP5 or FABP6 or FABP4.
- butyrate [cytosol] + pyruvate [extracellular] <=> butyrate [extracellular] + pyruvate [cytosol]. MAR06019, encoded by SLC16A8 or SLC16A6 or SLC16A7 or SLC16A3 or SLC16A1 or SLC16A4 or SLC16A5. PMID 12739169.
- AKG [cytosol] + butyrate [extracellular] <=> AKG [extracellular] + butyrate [cytosol]. MAR06027, encoded by SLC16A8 or SLC16A6 or SLC16A7 or SLC16A3 or SLC16A1 or SLC16A4 or SLC16A5. PMID 12739169.
- AKG [cytosol] + formate [extracellular] <=> AKG [extracellular] + formate [cytosol]. MAR06023, encoded by SLC16A8 or SLC16A6 or SLC16A7 or SLC16A3 or SLC16A1 or SLC16A4 or SLC16A5. PMID 12739169.
- AKG [cytosol] + propanoate [extracellular] <=> AKG [extracellular] + propanoate [cytosol]. MAR06024, encoded by SLC16A8 or SLC16A6 or SLC16A7 or SLC16A3 or SLC16A1 or SLC16A4 or SLC16A5. PMID 12739169.
- AKG [cytosol] + L-lactate [extracellular] <=> AKG [extracellular] + L-lactate [cytosol]. MAR06026, encoded by SLC16A8 or SLC16A6 or SLC16A7 or SLC16A3 or SLC16A1 or SLC16A4 or SLC16A5. PMID 12739169.
- AKG [cytosol] + retinoate [extracellular] <=> AKG [extracellular] + retinoate [cytosol]. MAR06028, encoded by SLC16A8 or SLC16A6 or SLC16A7 or SLC16A3 or SLC16A1 or SLC16A4 or SLC16A5. PMID 12739169.
- AKG [cytosol] + 4-hydroxy-2-quinolinecarboxylic acid [extracellular] <=> 4-hydroxy-2-quinolinecarboxylic acid [cytosol] + AKG [extracellular]. Transport of Kynurenic Acid, encoded by SLC22A8 or SLC22A6.
- 2-oxoadipate [cytosol] + AKG [extracellular] <=> AKG [cytosol] + 2-oxoadipate [extracellular]. Transport of 2-Oxoadipate by Alpha-Ketoglutarate Antiport (EC 3.1.1.4), no gene assigned.
- AKG [cytosol] + dehydroepiandrosterone sulfate [extracellular] => AKG [extracellular] + dehydroepiandrosterone sulfate [cytosol]. MAR09623, encoded by SLC22A7 or SLC22A11.
- AKG [extracellular] + homovanillate [cytosol] <=> AKG [cytosol] + homovanillate [extracellular]. Transport of Homovanillate by Oat3, encoded by SLC22A8. PMID 11967025, 12679720, 21865262.
- AKG [cytosol] + estrone 3-sulfate [extracellular] => AKG [extracellular] + estrone 3-sulfate [cytosol]. MAR09624, encoded by SLC22A7 or SLC22A11.
- AKG [extracellular] + 3-Hydroxy-Glutarate [cytosol] <=> AKG [cytosol] + 3-Hydroxy-Glutarate [extracellular]. Transport of 3-Hydroxy-Glutarate, Extracellular, Antiport, encoded by SLC22A8.
- AKG [cytosol] + L-2-aminoadipate [mitochondria] <=> AKG [mitochondria] + L-2-aminoadipate [cytosol]. MAR08022, encoded by SLC25A21.
- 2-oxoadipate [cytosol] + AKG [mitochondria] <=> 2-oxoadipate [mitochondria] + AKG [cytosol]. MAR04237, encoded by SLC25A21. PMID 14598172.
- AKG [cytosol] + succinate [mitochondria] <=> AKG [mitochondria] + succinate [cytosol]. MAR04851, encoded by SLC25A10. PMID 14598172, 17173541, 18406340, 10585886, 4424886, 4441366, 5099217, 8329439.
- AKG [cytosol] + malate [mitochondria] <=> AKG [mitochondria] + malate [cytosol]. MAR04852, encoded by SLC25A11. PMID 14598172, 17173541, 18406340, 10585886, 4424886, 4441366, 5099217, 8329439.
- AKG [mitochondria] + citrate [cytosol] + H+ [cytosol] => AKG [cytosol] + citrate [mitochondria] + H+ [mitochondria]. MAR06286, encoded by SLC25A1. PMID 14598172.
- AKG [cytosol] + Pi [mitochondria] => AKG [mitochondria] + Pi [cytosol]. MAR06330, encoded by SLC25A10. PMID 14598172, 10585886, 4424886, 4441366, 5099217, 8329439.
- AKG [mitochondria] + H+ [cytosol] + isocitrate [cytosol] => AKG [cytosol] + H+ [mitochondria] + isocitrate [mitochondria]. MAR06289, encoded by SLC25A1. PMID 14598172.
- AKG [cytosol] + isocitrate [peroxisome] => AKG [peroxisome] + isocitrate [cytosol]. MAR00713, encoded by HIF1A. PMID 16919238, 14598172, 18406340, 8132483, 17173541.
- citrate [cytosol] + isocitrate [mitochondria] <=> citrate [mitochondria] + isocitrate [cytosol]. MAR04972, encoded by SLC25A1. PMID 14598172.
- citrate [mitochondria] + H+ [mitochondria] + malate [cytosol] => citrate [cytosol] + H+ [cytosol] + malate [mitochondria]. MAR04964, encoded by SLC25A1. PMID 14598172, 18406340, 8132483, 16919238, 17173541.
- citrate [mitochondria] + PEP [cytosol] <=> citrate [cytosol] + PEP [mitochondria]. MAR04971, encoded by SLC25A1. PMID 14598172.
- cis-aconitate [cytosol] + citrate [mitochondria] <=> cis-aconitate [mitochondria] + citrate [cytosol]. MAR06276, encoded by SLC25A1. PMID 14598172.
- cis-aconitate [cytosol] + isocitrate [mitochondria] <=> cis-aconitate [mitochondria] + isocitrate [cytosol]. MAR06277, encoded by SLC25A1. PMID 14598172.
- cis-aconitate [mitochondria] + PEP [cytosol] <=> cis-aconitate [cytosol] + PEP [mitochondria]. MAR06298, encoded by SLC25A1. PMID 14598172.
- AKG [mitochondria] + cis-aconitate [cytosol] + H+ [cytosol] => AKG [cytosol] + cis-aconitate [mitochondria] + H+ [mitochondria]. MAR06293, encoded by SLC25A1. PMID 14598172.
- AKG [cytosol] + isocitrate [mitochondria] <=> AKG [mitochondria] + isocitrate [cytosol]. Mitochondrial Carrier (Mc) Tcdb:2.A.29.7.2, encoded by SLC25A1. PMID 14598172, 16919238, 17173541, 18406340, 8132483.
- AKG [cytosol] + citrate [mitochondria] <=> AKG [mitochondria] + citrate [cytosol]. Mitochondrial Carrier (Mc) Tcdb:2.A.29.7.2, encoded by SLC25A1. PMID 14598172, 16919238, 17173541, 18406340, 8132483.
- AKG [cytosol] + cis-aconitate [mitochondria] <=> AKG [mitochondria] + cis-aconitate [cytosol]. Mitochondrial Carrier (Mc) Tcdb:2.A.29.7.2, encoded by SLC25A1. PMID 14598172, 16919238, 17173541, 18406340, 8132483.
- cis-aconitate [cytosol] + H+ [cytosol] + succinate [mitochondria] => cis-aconitate [mitochondria] + H+ [mitochondria] + succinate [cytosol]. MAR06294, encoded by SLC25A1. PMID 14598172.
- cis-aconitate [mitochondria] + succinate [cytosol] <=> cis-aconitate [cytosol] + succinate [mitochondria]. Mitochondrial Carrier (Mc) Tcdb:2.A.29.7.2, encoded by SLC25A1. PMID 14598172, 16919238, 17173541, 18406340, 8132483.
- cis-aconitate [cytosol] + H+ [cytosol] + malate [mitochondria] => cis-aconitate [mitochondria] + H+ [mitochondria] + malate [cytosol]. MAR06295, encoded by SLC25A1. PMID 14598172.
- cis-aconitate [mitochondria] + malate [cytosol] <=> cis-aconitate [cytosol] + malate [mitochondria]. Mitochondrial Carrier (Mc) Tcdb:2.A.29.7.2, encoded by SLC25A1. PMID 14598172, 16919238, 17173541, 18406340, 8132483.
- cis-aconitate [cytosol] + H+ [cytosol] + oxalate [mitochondria] => cis-aconitate [mitochondria] + H+ [mitochondria] + oxalate [cytosol]. MAR06296, encoded by SLC25A1. PMID 14598172.
- cis-aconitate [mitochondria] + oxalate [cytosol] <=> cis-aconitate [cytosol] + oxalate [mitochondria]. Mitochondrial Carrier (Mc) Tcdb:2.A.29.7.2, encoded by SLC25A1. PMID 14598172, 16919238, 17173541, 18406340, 8132483.
- citrate [cytosol] + H+ [cytosol] + oxalate [mitochondria] => citrate [mitochondria] + H+ [mitochondria] + oxalate [cytosol]. MAR06288, encoded by SLC25A1. PMID 14598172.
- citrate [cytosol] + malate [mitochondria] <=> citrate [mitochondria] + malate [cytosol]. Citrate Transport, Mitochondrial (EC 4.2.1.56), encoded by SLC25A1. PMID 14598172.
- citrate [cytosol] + succinate [mitochondria] <=> citrate [mitochondria] + succinate [cytosol]. Mitochondrial Carrier (Mc) Tcdb:2.A.29.7.2, encoded by SLC25A1. PMID 14598172, 16919238, 17173541, 18406340, 8132483.
- citrate [mitochondria] + oxalate [cytosol] <=> citrate [cytosol] + oxalate [mitochondria]. Mitochondrial Carrier (Mc) Tcdb:2.A.29.7.2, encoded by SLC25A1. PMID 14598172, 16919238, 17173541, 18406340, 8132483.
- citrate [cytosol] + H+ [cytosol] + succinate [mitochondria] => citrate [mitochondria] + H+ [mitochondria] + succinate [cytosol]. MAR06287, encoded by SLC25A1. PMID 14598172.
- citrate [mitochondria] => citrate [cytosol]. MAR04957, no gene assigned.
- fumarate [cytosol] + succinate [mitochondria] <=> fumarate [mitochondria] + succinate [cytosol]. MAR04854, encoded by SLC25A10. PMID 14598172, 17173541, 18406340, 10585886, 4424886, 4441366, 5099217, 8329439.
- fumarate [cytosol] + malate [mitochondria] <=> fumarate [mitochondria] + malate [cytosol]. MAR04855, encoded by SLC25A11. PMID 14598172, 17173541, 18406340, 10585886, 4424886, 4441366, 5099217, 8329439.
- fumarate [cytosol] + thiosulfate [mitochondria] <=> fumarate [mitochondria] + thiosulfate [cytosol]. MAR06521, encoded by SLC25A10.
- fumarate [cytosol] + sulfite [mitochondria] <=> fumarate [mitochondria] + sulfite [cytosol]. MAR08741, encoded by SLC25A10.